Cardiolipin Biosynthesis CL(12:0/21:0/21:0/25:0) (SMP0191547)

Organism: Homo sapiens
Category: Metabolite Pathway / Metabolic

Description
Cardiolipin (CL) is an important component of the inner mitochondrial membrane where it constitutes about 20% of the total lipid composition. It is essential for the optimal function of numerous enzymes that are involved in mitochondrial energy metabolism (Wikipedia). Cardiolipin biosynthesis occurs mainly in the mitochondria, but there also exists an alternative synthesis route for CDP-diacylglycerol that takes place in the endoplasmic reticulum. This second route may supplement this pathway. All membrane-localized enzymes are coloured dark green in the image. First, dihydroxyacetone phosphate (or glycerone phosphate) from glycolysis is used by the cytosolic enzyme glycerol-3-phosphate dehydrogenase [NAD(+)] to synthesize sn-glycerol 3-phosphate. Second, the mitochondrial outer membrane enzyme glycerol-3-phosphate acyltransferase esterifies an acyl-group to the sn-1 position of sn-glycerol 3-phosphate to form 1-acyl-sn-glycerol 3-phosphate (lysophosphatidic acid or LPA). Third, the enzyme 1-acyl-sn-glycerol-3-phosphate acyltransferase converts LPA into phosphatidic acid (PA or 1,2-diacyl-sn-glycerol 3-phosphate) by esterifying an acyl-group to the sn-2 position of the glycerol backbone. PA is then transferred to the inner mitochondrial membrane to continue cardiolipin synthesis. Fourth, magnesium-dependent phosphatidate cytidylyltransferase catalyzes the conversion of PA into CDP-diacylglycerol. Fifth, CDP-diacylglycerol--glycerol-3-phosphate 3-phosphatidyltransferase synthesizes phosphatidylglycerophosphate (PGP). Sixth, phosphatidylglycerophosphatase and protein-tyrosine phosphatase dephosphorylates PGP to form phosphatidylglycerol (PG). Last, cardiolipin synthase catalyzes the synthesis of cardiolipin by transferring a phosphatidyl group from a second CDP-diacylglycerol to PG. It requires a divalent metal cation cofactor.

References
PMID 16678169, PMID 21173190, PMID 22409430, PMID 16460752, PMID 24549054, PMID 7772607, PMID 14702039, PMID 17974005